# Oxidative phosphorylation - Escherichia coli O8 IAI1 (commensal)
KEGG pathway ecr00190
Organism: Escherichia coli O8 IAI1 (commensal) (Prokaryotes > Bacteria > Enterobacteria > Escherichia)
Genes are placed on KEGG's reference pathway by orthology. The organism may not use every step.
Class: Metabolism > Energy metabolism

[Reactions]
  Succinate + Quinone => Fumarate + Hydroquinone. Quinone + Succinate <=> Hydroquinone + Fumarate (R02164, EC 1.3.5.1). Catalysed by succinate dehydrogenase flavoprotein subunit: sdhA (ECIAI1_0697); succinate dehydrogenase iron-sulfur subunit: sdhB (ECIAI1_0698); succinate dehydrogenase cytochrome b subunit: sdhC (ECIAI1_0695); succinate dehydrogenase membrane anchor subunit: sdhD (ECIAI1_0696); succinate dehydrogenase flavoprotein subunit: frdA (ECIAI1_4391); succinate dehydrogenase iron-sulfur subunit: frdB (ECIAI1_4390); succinate dehydrogenase subunit C: frdC (ECIAI1_4389); succinate dehydrogenase subunit D: frdD (ECIAI1_4388).
  Ubiquinone + NADH + H+ => Ubiquinol + NAD+. Ubiquinone + NADH + H+ + 4 H+ <=> Ubiquinol + NAD+ + 4 H+ (R11945, EC 7.1.1.2). Catalysed by NADH-quinone oxidoreductase subunit A: nuoA (ECIAI1_2362); NADH-quinone oxidoreductase subunit B: nuoB (ECIAI1_2361); NADH-quinone oxidoreductase subunit E: nuoE (ECIAI1_2359); NADH-quinone oxidoreductase subunit F: nuoF (ECIAI1_2358); NADH-quinone oxidoreductase subunit G: nuoG (ECIAI1_2357); NADH-quinone oxidoreductase subunit H: nuoH (ECIAI1_2356); NADH-quinone oxidoreductase subunit I: nuoI (ECIAI1_2355); NADH-quinone oxidoreductase subunit J: nuoJ (ECIAI1_2354); NADH-quinone oxidoreductase subunit K: nuoK (ECIAI1_2353); NADH-quinone oxidoreductase subunit L: nuoL (ECIAI1_2352); NADH-quinone oxidoreductase subunit M: nuoM (ECIAI1_2351); NADH-quinone oxidoreductase subunit N: nuoN (ECIAI1_2350); NADH-quinone oxidoreductase subunit C/D: nuoC (ECIAI1_2360).

[Other genes on the map]
  ndh (ECIAI1_1146): respiratory NADH dehydrogenase 2/cupric reductase [K03885; EC 1.6.5.9]
  cyoE (ECIAI1_0431): protoheme IX farnesyltransferase [K02257; EC 2.5.1.141]
  cyoD (ECIAI1_0432): cytochrome o ubiquinol oxidase subunit IV [K02300]
  cyoC (ECIAI1_0433): cytochrome o ubiquinol oxidase subunit III [K02299]
  cyoB (ECIAI1_0434): cytochrome o ubiquinol oxidase subunit I [K02298; EC 7.1.1.3]
  cyoA (ECIAI1_0435): cytochrome o ubiquinol oxidase subunit II [K02297; EC 7.1.1.3]
  appC (ECIAI1_1019): cytochrome bd-II oxidase, subunit I [K00425; EC 7.1.1.7]
  cydA (ECIAI1_0708): cytochrome d terminal oxidase, subunit I [K00425; EC 7.1.1.7]
  appB (ECIAI1_1020): cytochrome bd-II oxidase, subunit II [K00426; EC 7.1.1.7]
  cydB (ECIAI1_0709): cytochrome d terminal oxidase, subunit II [K00426; EC 7.1.1.7]
  atpA (ECIAI1_3918): F1 sector of membrane-bound ATP synthase, alpha subunit [K02111; EC 7.1.2.2, 7.2.2.1]
  atpD (ECIAI1_3916): F1 sector of membrane-bound ATP synthase, beta subunit [K02112; EC 7.1.2.2, 7.2.2.1]
  atpG (ECIAI1_3917): F1 sector of membrane-bound ATP synthase, gamma subunit [K02115]
  atpH (ECIAI1_3919): F1 sector of membrane-bound ATP synthase, delta subunit [K02113]
  atpC (ECIAI1_3915): F1 sector of membrane-bound ATP synthase, epsilon subunit [K02114]
  atpB (ECIAI1_3922): F0 sector of membrane-bound ATP synthase, subunit a [K02108]
  atpF (ECIAI1_3920): F0 sector of membrane-bound ATP synthase, subunit b [K02109]
  atpE (ECIAI1_3921): F0 sector of membrane-bound ATP synthase, subunit c [K02110]
  ppa (ECIAI1_4458): inorganic pyrophosphatase [K01507; EC 3.6.1.1]
  ppk (ECIAI1_2553): polyphosphate kinase, component of RNA degradosome [K00937; EC 2.7.4.1]

[Modules complete in this genome]
  Fumarate reductase, prokaryotes (M00150)
  NADH:quinone oxidoreductase, prokaryotes (M00144)
  Succinate dehydrogenase, prokaryotes (M00149)
  Cytochrome o ubiquinol oxidase (M00417)
  F-type ATPase, prokaryotes and chloroplasts (M00157)
